One subsystem of Nostoc-punctiforme (paromita98/RECONSTRUCTION-OF-GENOME-SCALE-METABOLIC-MODEL), a genome-scale metabolic model of Nostoc punctiforme: 15 reactions and 14 genes.

1. ATP phosphohydrolase (protein-secreting), EC 7.1.2.2, 3.6.3.14
   H2O + ATP => Phosphate + H+ + ADP  (cytosol)
   Genes: NC_010628_1_6021004_6022416 or NC_010628_1_1018547_1017063 or NC_010628_1_1054038_1054808 or NC_010628_1_3393482_3395239 or NC_010628_1_5156627_5155875 or NC_010628_1_5157981_5157202 or NC_010628_1_5203487_5204953 or NC_010628_1_5897010_5896237 or NC_010628_1_5921356_5920196 or NC_010628_1_6645883_6647358 or NC_010628_1_6647780_6649246 or NC_010628_1_7094219_7092741 or NC_010628_1_7277148_7278608 or NC_010628_1_8145665_8144184

2. ATP:2'-deoxy-5-hydroxymethylcytidine-5'-diphosphate phosphotransferase, EC 2.7.4.6
   ATP + 2'-Deoxy-5-hydroxymethylcytidine-5'-diphosphate <=> ADP + 2'-Deoxy-5-hydroxymethylcytidine-5'-triphosphate  (cytosol)

3. ATP:UDP phosphotransferase, EC 2.7.4.6
   ATP + UDP <=> ADP + UTP  (cytosol)

4. ATP:GDP phosphotransferase, EC 2.7.4.6
   ATP + GDP <=> ADP + GTP  (cytosol)

5. ATP:nucleoside-diphosphate phosphotransferase, EC 2.7.4.6
   ATP + NDP <=> ADP + NTP  (cytosol)

6. ATP:CDP phosphotransferase, EC 2.7.4.6
   ATP + CDP <=> ADP + CTP  (cytosol)

7. ATP:IDP phosphotransferase, EC 2.7.4.6
   ATP + IDP <=> ADP + ITP  (cytosol)

8. ATP:dADP phosphotransferase, EC 2.7.4.6
   ATP + dADP <=> ADP + dATP  (cytosol)

9. ATP:dGDP phosphotransferase, EC 2.7.4.6
   ATP + dGDP <=> ADP + dGTP  (cytosol)

10. ATP:dTMP phosphotransferase, EC 2.7.4.12, 2.7.4.13, 2.7.4.9
   H+ + ATP + dTMP <=> ADP + dTDP  (cytosol)

11. ATP:dTDP phosphotransferase, EC 2.7.4.6
   ATP + dTDP <=> ADP + TTP  (cytosol)

12. ATP:dUMP phosphotransferase, EC 2.7.4.12, 2.7.4.13, 2.7.4.9
   H+ + ATP + dUMP <=> ADP + dUDP  (cytosol)

13. ATP:dUDP phosphotransferase, EC 2.7.4.6
   ATP + dUDP <=> ADP + dUTP  (cytosol)

14. ATP:dCDP phosphotransferase, EC 2.7.4.6
   ATP + dCDP <=> ADP + dCTP  (cytosol)

15. ATP:dIDP phosphotransferase, EC 2.7.4.6
   ATP + dIDP <=> ADP + dITP  (cytosol)

Subsystem: pyrimidine deoxyribonucleotides biosynthesis from CTP